Reactions with no subsystem in an organism or community that the file does not name (part 101 of 102)
Subsystem of gapseq_com (YunliEricHsieh/IMIC), a genome-scale metabolic model of an organism or community that the file does not name. It holds 28846 reactions and 7829 genes.

- MNXM4856 -> H2O + MNXM5673 in the cytosol_6. MNXR104019_c6, encoded by HLX48_RS04690 or HLX48_RS07055 or HLX48_RS09700 or HLX48_RS12135 or HLX48_RS12780.
- MNXM11919 -> MNXM101100 in the cytosol_6. MNXR137709_c6, encoded by HLX48_RS03805.
- MNXM101100 -> MNXM11919 in the cytosol_6. MNXR137709_c6_r, encoded by HLX48_RS02840 or HLX48_RS11865.
- MNXM901 -> MNXM1238 in the cytosol_6. MNXR105224_c6, encoded by HLX48_RS11795.
- MNXM1238 -> MNXM901 in the cytosol_6. MNXR105224_c6_r, no gene assigned.
- MNXM726805 -> MNXM727276 + MNXM552 in the cytosol_14. MNXR145795_c14_r, encoded by HLV39_RS03510 or HLV39_RS06390 or HLV39_RS09935 or HLV39_RS10215.
- H2O + 4 MNXM554 -> MNXM547 + 4 MNXM729302 in the cytosol_14. MNXR100658_c14, encoded by HLV39_RS01115.
- H2O + MNXM741595 -> MNXM1 + MNXM490899 + MNXM39 in the cytosol_14. MNXR104357_c14, encoded by HLV39_RS02730.
- MNXM1108369 -> MNXM1104370 in the cytosol_14. MNXR151394_c14, encoded by HLV39_RS05110 or HLV39_RS10175.
- MNXM1104370 -> MNXM1108369 in the cytosol_14. MNXR151394_c14_r, encoded by HLV39_RS13085.
- MNXM1105857 -> MNXM1106057 in the cytosol_14. MNXR145703_c14, encoded by HLV39_RS01460 or HLV39_RS08920 or HLV39_RS07790 or HLV39_RS08565.
- MNXM1106057 -> MNXM1105857 in the cytosol_14. MNXR145703_c14_r, encoded by HLV39_RS14060.
- MNXM1105949 -> MNXM1105950 in the cytosol_14. MNXR147943_c14, encoded by HLV39_RS01105.
- MNXM1105950 -> MNXM1105949 in the cytosol_14. MNXR147943_c14_r, encoded by HLV39_RS06565.
- MNXM1885 -> MNXM731917 in the cytosol_14. MNXR107928_c14, encoded by HLV39_RS02510 or HLV39_RS06885 or HLV39_RS07255 or HLV39_RS07260 or HLV39_RS08525 or HLV39_RS09925 or HLV39_RS10085.
- MNXM731917 -> MNXM1885 in the cytosol_14. MNXR107928_c14_r, encoded by HLV39_RS00420 or HLV39_RS00495 or HLV39_RS01365 or HLV39_RS05430 or HLV39_RS06605 or HLV39_RS08530 or HLV39_RS12500 or HLV39_RS13475 or HLV39_RS13930 or HLV39_RS14040.
- MNXM733628 -> MNXM10656 in the cytosol_14. MNXR108091_c14, encoded by HLV39_RS05110 or HLV39_RS14985.
- MNXM10656 -> MNXM733628 in the cytosol_14. MNXR108091_c14_r, encoded by HLV39_RS13935.
- H2O + MNXM4223 -> MNXM2137 in the cytosol_14. MNXR108178_c14, encoded by HLV39_RS05395.
- MNXM2137 -> H2O + MNXM4223 in the cytosol_14. MNXR108178_c14_r, encoded by HLV39_RS02510 or HLV39_RS06885 or HLV39_RS07255 or HLV39_RS07260 or HLV39_RS08525 or HLV39_RS09925 or HLV39_RS10085.
- MNXM1107724 -> H2O + MNXM727487 in the cytosol_14. MNXR148444_c14, encoded by HLV39_RS04295.
- H2O + MNXM727487 -> MNXM1107724 in the cytosol_14. MNXR148444_c14_r, encoded by HLV39_RS06565.
- H2O + MNXM728134 -> 2 MNXM1 + MNXM11 + MNXM729422 in the cytosol_14. MNXR146121_c14, encoded by (HLV39_RS04235 or HLV39_RS09980 or HLV39_RS10095 or HLV39_RS11610) and HLV39_RS10280.
- MNXM10122 -> H2O + MNXM12665 in the cytosol_14. MNXR108733_c14, encoded by HLV39_RS14470.
- H2O + MNXM12665 -> MNXM10122 in the cytosol_14. MNXR108733_c14_r, encoded by HLV39_RS15715.
- MNXM1106027 -> MNXM1104257 in the cytosol_14. MNXR189175_c14, encoded by HLV39_RS00420 or HLV39_RS00495 or HLV39_RS05430 or HLV39_RS08530 or HLV39_RS12500 or HLV39_RS13475 or HLV39_RS13930.
- MNXM1104257 -> MNXM1106027 in the cytosol_14. MNXR189175_c14_r, encoded by HLV39_RS00420 or HLV39_RS00495 or HLV39_RS01365 or HLV39_RS05430 or HLV39_RS06605 or HLV39_RS08530 or HLV39_RS12500 or HLV39_RS13475 or HLV39_RS13930 or HLV39_RS14040.
- H2O + MNXM1103843 -> MNXM1104611 in the cytosol_14. MNXR190748_c14, encoded by HLV39_RS12760 or HLV39_RS15705.
- MNXM1104611 -> H2O + MNXM1103843 in the cytosol_14. MNXR190748_c14_r, encoded by HLV39_RS11630.
- MNXM1104611 -> H2O + MNXM1103918 in the cytosol_14. MNXR188888_c14_r, encoded by HLV39_RS03140 or HLV39_RS05785.
- H2O + MNXM1103918 -> MNXM1104611 in the cytosol_14. MNXR188888_c14, encoded by HLV39_RS06145.
- MNXM733050 -> H2O + MNXM728716 in the cytosol_14. MNXR152638_c14, encoded by HLV39_RS00110 or HLV39_RS02910 or HLV39_RS06845 or HLV39_RS08535 or HLV39_RS09830 or HLV39_RS09880 or HLV39_RS10055 or HLV39_RS10060 or HLV39_RS10155 or HLV39_RS10170 or HLV39_RS10190 or HLV39_RS10345 or HLV39_RS10255 or HLV39_RS12705 or HLV39_RS12825 or HLV39_RS03505 or HLV39_RS05725 or HLV39_RS08595.
- H2O + MNXM728716 -> MNXM733050 in the cytosol_14. MNXR152638_c14_r, encoded by HLV39_RS08355.
- MNXM733097 -> H2O + MNXM728711 in the cytosol_14. MNXR152628_c14, encoded by HLV39_RS00110 or HLV39_RS02910 or HLV39_RS06845 or HLV39_RS08535 or HLV39_RS09830 or HLV39_RS09880 or HLV39_RS10055 or HLV39_RS10060 or HLV39_RS10155 or HLV39_RS10170 or HLV39_RS10190 or HLV39_RS10345 or HLV39_RS10255 or HLV39_RS12705 or HLV39_RS12825 or HLV39_RS03505 or HLV39_RS05725 or HLV39_RS08595.
- H2O + MNXM728711 -> MNXM733097 in the cytosol_14. MNXR152628_c14_r, encoded by HLV39_RS10820.
- MNXM733097 -> H2O + MNXM8061 in the cytosol_14. MNXR135327_c14, encoded by HLV39_RS04325.
- H2O + MNXM8061 -> MNXM733097 in the cytosol_14. MNXR135327_c14_r, encoded by HLV39_RS13125.
- MNXM728731 -> H2O + MNXM733433 in the cytosol_14. MNXR152619_c14, encoded by HLV39_RS00110 or HLV39_RS02910 or HLV39_RS06845 or HLV39_RS08535 or HLV39_RS09830 or HLV39_RS09880 or HLV39_RS10055 or HLV39_RS10060 or HLV39_RS10155 or HLV39_RS10170 or HLV39_RS10190 or HLV39_RS10345 or HLV39_RS10255 or HLV39_RS12705 or HLV39_RS12825 or HLV39_RS03505 or HLV39_RS05725 or HLV39_RS08595.
- H2O + MNXM733433 -> MNXM728731 in the cytosol_14. MNXR152619_c14_r, encoded by HLV39_RS01350 or HLV39_RS00345.
- MNXM725897 -> H2O + MNXM728591 in the cytosol_14. MNXR152642_c14, encoded by HLV39_RS00110 or HLV39_RS02910 or HLV39_RS06845 or HLV39_RS08535 or HLV39_RS09830 or HLV39_RS09880 or HLV39_RS10055 or HLV39_RS10060 or HLV39_RS10155 or HLV39_RS10170 or HLV39_RS10190 or HLV39_RS10345 or HLV39_RS10255 or HLV39_RS12705 or HLV39_RS12825 or HLV39_RS03505 or HLV39_RS05725 or HLV39_RS08595.
- MNXM728567 -> H2O + MNXM728724 in the cytosol_14. MNXR152626_c14, encoded by HLV39_RS00110 or HLV39_RS02910 or HLV39_RS06845 or HLV39_RS08535 or HLV39_RS09830 or HLV39_RS09880 or HLV39_RS10055 or HLV39_RS10060 or HLV39_RS10155 or HLV39_RS10170 or HLV39_RS10190 or HLV39_RS10345 or HLV39_RS10255 or HLV39_RS12705 or HLV39_RS12825 or HLV39_RS03505 or HLV39_RS05725 or HLV39_RS08595.
- H2O + MNXM728724 -> MNXM728567 in the cytosol_14. MNXR152626_c14_r, encoded by HLV39_RS10820.
- MNXM4914 -> MNXM4911 in the cytosol_14. MNXR109085_c14, encoded by HLV39_RS06575 and HLV39_RS06570.
- MNXM4911 -> MNXM4914 in the cytosol_14. MNXR109085_c14_r, encoded by (HLV39_RS04235 or HLV39_RS09980 or HLV39_RS10095 or HLV39_RS11610) and HLV39_RS10280.
- MNXM13765 -> MNXM31570 in the cytosol_14. MNXR135350_c14, encoded by HLV39_RS06575 and HLV39_RS06570.
- MNXM31570 -> MNXM13765 in the cytosol_14. MNXR135350_c14_r, encoded by (HLV39_RS04235 or HLV39_RS09980 or HLV39_RS10095 or HLV39_RS11610) and HLV39_RS10290.
- MNXM6556 -> H2O + MNXM5961 in the cytosol_14. MNXR94882_c14, encoded by HLV39_RS05725 or HLV39_RS08595.
- MNXM11919 -> MNXM101100 in the cytosol_14. MNXR137709_c14, encoded by HLV39_RS06365.
- MNXM101100 -> MNXM11919 in the cytosol_14. MNXR137709_c14_r, encoded by HLV39_RS12125.
- MNXM730494 -> MNXM737886 in the cytosol_14. MNXR112243_c14, encoded by HLV39_RS00760.
- MNXM737886 -> MNXM730494 in the cytosol_14. MNXR112243_c14_r, encoded by HLV39_RS01460 or HLV39_RS08920 or HLV39_RS07790 or HLV39_RS08565.
- MNXM901 -> MNXM1238 in the cytosol_14. MNXR105224_c14, encoded by HLV39_RS11395.
- MNXM1238 -> MNXM901 in the cytosol_14. MNXR105224_c14_r, no gene assigned.
- H2O + MNXM216 -> MNXM729302 + MNXM274 in the cytosol_14. MNXR101977_c14, encoded by HLV39_RS12775 or HLV39_RS12795 or HLV39_RS14045 or HLV39_RS13245.
- MNXM733031 + MNXM732166 -> MNXM1 + MNXM1104823 + MNXM732761 in the cytosol_10. MNXR145901_c10_r, encoded by HLX51_12340.
- H2O + 4 MNXM554 -> 4 MNXM729302 + MNXM547 in the cytosol_10. MNXR100658_c10, encoded by HLX51_07715.
- MNXM547 -> H2O + MNXM414 in the cytosol_10. MNXR105139_c10, no gene assigned.
- H2O + MNXM414 -> MNXM547 in the cytosol_10. MNXR105139_c10_r, encoded by HLX51_02285 or HLX51_03970 or HLX51_04390 or HLX51_05120 or HLX51_05640 or HLX51_07650 or HLX51_08970 or HLX51_09130 or HLX51_10095 or HLX51_13265 or HLX51_13760 or HLX51_13905.
- MNXM731835 + 2 MNXM731953 -> 2 MNXM1 + MNXM23 + 2 MNXM731962 in the cytosol_10. MNXR151783_c10, encoded by HLX51_02285 or HLX51_03970 or HLX51_04020 or HLX51_04390 or HLX51_05120 or HLX51_05640 or HLX51_05850 or HLX51_07650 or HLX51_08970 or HLX51_09130 or HLX51_10095 or HLX51_13265 or HLX51_13760 or HLX51_13905.
- 2 MNXM731953 + MNXM731834 -> 2 MNXM1 + MNXM23 + 2 MNXM731962 in the cytosol_10. MNXR151787_c10, no gene assigned.
- MNXM734 -> H2O + MNXM732866 in the cytosol_10. MNXR97358_c10, encoded by HLX51_06415 or HLX51_07620 or HLX51_11925.
- H2O + MNXM216 -> MNXM729302 + MNXM274 in the cytosol_10. MNXR101977_c10, encoded by HLX51_02285 or HLX51_03970 or HLX51_04390 or HLX51_05120 or HLX51_05640 or HLX51_07650 or HLX51_08970 or HLX51_09130 or HLX51_10095 or HLX51_13265 or HLX51_13760 or HLX51_13905.
- H2O + MNXM728947 -> MNXM117 + MNXM300 in the cytosol_10. MNXR107056_c10, encoded by HLX51_02285 or HLX51_03970 or HLX51_04020 or HLX51_04390 or HLX51_05120 or HLX51_05640 or HLX51_05850 or HLX51_07650 or HLX51_08970 or HLX51_09130 or HLX51_10095 or HLX51_13265 or HLX51_13760 or HLX51_13905.
- H2O + MNXM728946 -> MNXM728947 in the cytosol_10. MNXR96915_c10, encoded by HLX51_00115.
- MNXM728947 -> H2O + MNXM728946 in the cytosol_10. MNXR96915_c10_r, encoded by HLX51_03810.
- MNXM1885 -> MNXM731917 in the cytosol_10. MNXR107928_c10, encoded by HLX51_00125.
- MNXM731917 -> MNXM1885 in the cytosol_10. MNXR107928_c10_r, no gene assigned.
- MNXM733628 -> MNXM10656 in the cytosol_10. MNXR108091_c10, encoded by HLX51_02285 or HLX51_03970 or HLX51_04390 or HLX51_05120 or HLX51_05640 or HLX51_07650 or HLX51_08970 or HLX51_09130 or HLX51_10095 or HLX51_13265 or HLX51_13760 or HLX51_13905.
- MNXM10656 -> MNXM733628 in the cytosol_10. MNXR108091_c10_r, encoded by HLX51_10890.
- MNXM726677 -> MNXM1698 in the cytosol_10. MNXR108427_c10, no gene assigned.
- MNXM1698 -> MNXM726677 in the cytosol_10. MNXR108427_c10_r, encoded by HLX51_02550.
- H2O + MNXM728134 -> 2 MNXM1 + MNXM11 + MNXM729422 in the cytosol_10. MNXR146121_c10, encoded by HLX51_04385.
- MNXM726805 -> MNXM727276 + MNXM552 in the cytosol_10. MNXR145795_c10, encoded by HLX51_01750.
- MNXM1301 -> MNXM7946 in the cytosol_10. MNXR108699_c10, encoded by HLX51_01930 or HLX51_02285 or HLX51_03970 or HLX51_04390 or HLX51_10095 or HLX51_13265 or HLX51_13760 or HLX51_13905 or HLX51_14310.
- MNXM7946 -> MNXM1301 in the cytosol_10. MNXR108699_c10_r, encoded by HLX51_01755 and (HLX51_01760 or HLX51_05785).
- MNXM10122 -> H2O + MNXM12665 in the cytosol_10. MNXR108733_c10, encoded by HLX51_11150 and HLX51_12620.
- H2O + MNXM12665 -> MNXM10122 in the cytosol_10. MNXR108733_c10_r, encoded by HLX51_04005.
- MNXM31340 -> H2O + MNXM730235 in the cytosol_10. MNXR104802_c10, encoded by ((HLX51_02035 or HLX51_02285 or HLX51_02945 or HLX51_03970 or HLX51_03985 or HLX51_04075 or HLX51_04390 or HLX51_05120 or HLX51_05640 or HLX51_05855 or HLX51_06035 or HLX51_06670 or HLX51_06890 or HLX51_07215 or HLX51_07395 or HLX51_07650 or HLX51_08080 or HLX51_08970 or HLX51_09680 or HLX51_10095 or HLX51_13265 or HLX51_13760 or HLX51_13905) and HLX51_03050 and (HLX51_03840 or HLX51_04835) and HLX51_11965 and HLX51_12620 and HLX51_13180 and HLX51_14240) or HLX51_13910.
- H2O + MNXM730235 -> MNXM31340 in the cytosol_10. MNXR104802_c10_r, encoded by HLX51_04440.
- H2O + MNXM1103843 -> MNXM1104611 in the cytosol_10. MNXR190748_c10, encoded by HLX51_08305.
- MNXM1104611 -> H2O + MNXM1103843 in the cytosol_10. MNXR190748_c10_r, encoded by HLX51_09185 or HLX51_13925.
- MNXM1104611 -> H2O + MNXM1103918 in the cytosol_10. MNXR188888_c10_r, encoded by HLX51_09185.
- H2O + MNXM1103918 -> MNXM1104611 in the cytosol_10. MNXR188888_c10, encoded by HLX51_04545.
- MNXM733050 -> H2O + MNXM728716 in the cytosol_10. MNXR152638_c10, encoded by HLX51_03375 or HLX51_03980 or HLX51_06325 or HLX51_08350 or HLX51_08415 or HLX51_09190 or HLX51_11220 or HLX51_01050.
- H2O + MNXM728716 -> MNXM733050 in the cytosol_10. MNXR152638_c10_r, encoded by HLX51_03785 or HLX51_14810.
- MNXM733097 -> H2O + MNXM728711 in the cytosol_10. MNXR152628_c10, encoded by HLX51_03375 or HLX51_03980 or HLX51_06325 or HLX51_08350 or HLX51_08415 or HLX51_09190 or HLX51_11220 or HLX51_13970.
- H2O + MNXM728711 -> MNXM733097 in the cytosol_10. MNXR152628_c10_r, encoded by HLX51_03190 or HLX51_09645.
- MNXM728731 -> H2O + MNXM733433 in the cytosol_10. MNXR152619_c10, encoded by HLX51_04190 or HLX51_09645.
- H2O + MNXM733433 -> MNXM728731 in the cytosol_10. MNXR152619_c10_r, encoded by HLX51_04190 or HLX51_05125 or HLX51_07415 or HLX51_12400.
- MNXM725897 -> H2O + MNXM728591 in the cytosol_10. MNXR152642_c10, encoded by HLX51_04190.
- MNXM728567 -> H2O + MNXM728724 in the cytosol_10. MNXR152626_c10, encoded by HLX51_03750 or HLX51_04190 or HLX51_08390 or HLX51_09645.
- H2O + MNXM728724 -> MNXM728567 in the cytosol_10. MNXR152626_c10_r, encoded by HLX51_08570.
- MNXM4914 -> MNXM4911 in the cytosol_10. MNXR109085_c10, encoded by HLX51_04610.
- MNXM4911 -> MNXM4914 in the cytosol_10. MNXR109085_c10_r, encoded by HLX51_05125.
- MNXM730494 -> MNXM737886 in the cytosol_10. MNXR112243_c10, no gene assigned.
- MNXM737886 -> MNXM730494 in the cytosol_10. MNXR112243_c10_r, encoded by HLX51_02945.
- H2O + MNXM3307 -> MNXM729302 + MNXM2141 in the cytosol_10. MNXR176523_c10, encoded by HLX51_02035 or HLX51_02945.
- MNXM901 -> MNXM1238 in the cytosol_10. MNXR105224_c10, no gene assigned.
- MNXM1238 -> MNXM901 in the cytosol_10. MNXR105224_c10_r, no gene assigned.
- MNXM738283 -> H2O + cpd90019 in the cytosol_10. rxn90109_c10, no gene assigned.
- MNXM733031 + MNXM732166 -> MNXM1 + MNXM1104823 + MNXM732761 in the cytosol_5. MNXR145901_c5_r, encoded by HLX47_RS03520.
- H2O + 4 MNXM554 -> 4 MNXM729302 + MNXM547 in the cytosol_5. MNXR100658_c5, encoded by HLX47_RS04215.
- MNXM734 -> H2O + MNXM732866 in the cytosol_5. MNXR97358_c5, encoded by HLX47_RS08395 and HLX47_RS08400.
- MNXM1108369 -> MNXM1104370 in the cytosol_5. MNXR151394_c5, encoded by HLX47_RS02730 or HLX47_RS07860.
- MNXM1104370 -> MNXM1108369 in the cytosol_5. MNXR151394_c5_r, encoded by HLX47_RS02490.
- MNXM461 -> MNXM735686 in the cytosol_5. MNXR147408_c5, encoded by HLX47_RS10970.
- MNXM735686 -> MNXM461 in the cytosol_5. MNXR147408_c5_r, encoded by HLX47_RS10950.
- MNXM735686 -> MNXM730690 in the cytosol_5. MNXR173238_c5_r, encoded by HLX47_RS00735.
- MNXM730690 -> MNXM735686 in the cytosol_5. MNXR173238_c5, encoded by HLX47_RS07660.
- MNXM735686 -> MNXM735718 in the cytosol_5. MNXR173239_c5_r, encoded by HLX47_RS00735.
- MNXM735718 -> MNXM735686 in the cytosol_5. MNXR173239_c5, encoded by HLX47_RS07660.
- MNXM1106181 -> MNXM728348 in the cytosol_5. MNXR145149_c5, encoded by HLX47_RS06250.
- MNXM728348 -> MNXM1106181 in the cytosol_5. MNXR145149_c5_r, encoded by HLX47_RS01445.
- H2O + MNXM432 -> MNXM9 + MNXM625 in the cytosol_5. MNXR102036_c5, encoded by HLX47_RS04265 or HLX47_RS09290.
- MNXM733623 -> MNXM731755 in the cytosol_5. MNXR146305_c5, encoded by HLX47_RS07130.
- MNXM731755 -> MNXM733623 in the cytosol_5. MNXR146305_c5_r, encoded by HLX47_RS01055.
- MNXM731755 -> MNXM5074 in the cytosol_5. MNXR116248_c5_r, encoded by HLX47_RS00735 or HLX47_RS02200 or HLX47_RS11400.
- MNXM5074 -> MNXM731755 in the cytosol_5. MNXR116248_c5, encoded by HLX47_RS02115 or HLX47_RS05275 or HLX47_RS05540 or HLX47_RS05580 or HLX47_RS06180 or HLX47_RS12220 or HLX47_RS13135 or HLX47_RS13245 or HLX47_RS13790.
- MNXM731755 -> MNXM3536 in the cytosol_5. MNXR173299_c5_r, encoded by HLX47_RS02785 or HLX47_RS10080.
- MNXM3536 -> MNXM731755 in the cytosol_5. MNXR173299_c5, encoded by HLX47_RS02115 or HLX47_RS05275 or HLX47_RS05540 or HLX47_RS05580 or HLX47_RS06180 or HLX47_RS12220 or HLX47_RS13135 or HLX47_RS13245 or HLX47_RS13790.
- MNXM1105949 -> MNXM1105950 in the cytosol_5. MNXR147943_c5, encoded by HLX47_RS08760.
- MNXM1105950 -> MNXM1105949 in the cytosol_5. MNXR147943_c5_r, encoded by HLX47_RS00640.
- MNXM733628 -> MNXM10656 in the cytosol_5. MNXR108091_c5, encoded by HLX47_RS12360.
- MNXM10656 -> MNXM733628 in the cytosol_5. MNXR108091_c5_r, encoded by HLX47_RS01355 or HLX47_RS06245 or HLX47_RS06935.
- MNXM1107724 -> H2O + MNXM727487 in the cytosol_5. MNXR148444_c5, encoded by HLX47_RS06930.
- H2O + MNXM727487 -> MNXM1107724 in the cytosol_5. MNXR148444_c5_r, encoded by HLX47_RS05685.
- H2O + MNXM728134 -> 2 MNXM1 + MNXM11 + MNXM729422 in the cytosol_5. MNXR146121_c5, encoded by HLX47_RS02220.
- MNXM726805 -> MNXM727276 + MNXM552 in the cytosol_5. MNXR145795_c5, encoded by HLX47_RS12745.
- MNXM552 + MNXM726465 -> MNXM11 + MNXM13 + MNXM8527 in the cytosol_5. MNXR137493_c5, encoded by HLX47_RS13585.
- MNXM10122 -> H2O + MNXM12665 in the cytosol_5. MNXR108733_c5, encoded by HLX47_RS02070.
- H2O + MNXM12665 -> MNXM10122 in the cytosol_5. MNXR108733_c5_r, encoded by HLX47_RS12360.
- MNXM1106027 -> MNXM1104257 in the cytosol_5. MNXR189175_c5, encoded by HLX47_RS06960.
- MNXM1104257 -> MNXM1106027 in the cytosol_5. MNXR189175_c5_r, encoded by HLX47_RS06980 or HLX47_RS06975.
- H2O + MNXM1103843 -> MNXM1104611 in the cytosol_5. MNXR190748_c5, encoded by HLX47_RS02585.
- MNXM1104611 -> H2O + MNXM1103843 in the cytosol_5. MNXR190748_c5_r, encoded by HLX47_RS06380.
- MNXM1104611 -> H2O + MNXM1103918 in the cytosol_5. MNXR188888_c5_r, encoded by HLX47_RS02115 or HLX47_RS05540 or HLX47_RS05580 or HLX47_RS12220.
- H2O + MNXM1103918 -> MNXM1104611 in the cytosol_5. MNXR188888_c5, encoded by HLX47_RS10325.
- MNXM728726 -> H2O + MNXM728706 in the cytosol_5. MNXR152635_c5, encoded by HLX47_RS06920 or HLX47_RS10575 or HLX47_RS10580.
- H2O + MNXM728706 -> MNXM738489 in the cytosol_5. MNXR152633_c5_r, encoded by HLX47_RS00735 or HLX47_RS03480 or HLX47_RS02200.
- MNXM738489 -> H2O + MNXM728706 in the cytosol_5. MNXR152633_c5, no gene assigned.
- MNXM733050 -> H2O + MNXM728716 in the cytosol_5. MNXR152638_c5, encoded by HLX47_RS06920 or HLX47_RS10575 or HLX47_RS10580.
- H2O + MNXM728716 -> MNXM733050 in the cytosol_5. MNXR152638_c5_r, encoded by HLX47_RS04270 or HLX47_RS03575 or HLX47_RS01935 or HLX47_RS07665 or HLX47_RS10455 or HLX47_RS10830 or HLX47_RS10960.
- MNXM728731 -> H2O + MNXM733433 in the cytosol_5. MNXR152619_c5, encoded by HLX47_RS06920 or HLX47_RS10580.
- H2O + MNXM733433 -> MNXM728731 in the cytosol_5. MNXR152619_c5_r, encoded by HLX47_RS13250 or HLX47_RS13585.
- MNXM725897 -> H2O + MNXM728591 in the cytosol_5. MNXR152642_c5, encoded by HLX47_RS06920 or HLX47_RS10575 or HLX47_RS10580.
- MNXM728567 -> H2O + MNXM728724 in the cytosol_5. MNXR152626_c5, encoded by HLX47_RS06920 or HLX47_RS10465.
- H2O + MNXM728724 -> MNXM728567 in the cytosol_5. MNXR152626_c5_r, encoded by HLX47_RS03575 or HLX47_RS07665 or HLX47_RS10960.
- MNXM733791 -> MNXM737375 in the cytosol_5. MNXR107716_c5, encoded by HLX47_RS03020.
- MNXM737375 -> MNXM733791 in the cytosol_5. MNXR107716_c5_r, encoded by HLX47_RS09905 and HLX47_RS09910.
- H2O + MNXM727115 -> MNXM1105934 + MNXM737637 in the cytosol_5. MNXR148823_c5, encoded by HLX47_RS02780 and (HLX47_RS02775 or HLX47_RS10090).
- H2O + MNXM727104 -> MNXM727115 + MNXM162496 in the cytosol_5. MNXR135345_c5, encoded by HLX47_RS02780 and (HLX47_RS02775 or HLX47_RS10090).
- MNXM727115 + MNXM162496 -> H2O + MNXM727104 in the cytosol_5. MNXR135345_c5_r, encoded by HLX47_RS06930.
- H2O + MNXM727104 -> MNXM1108176 + MNXM727115 in the cytosol_5. MNXR148855_c5, encoded by HLX47_RS05585.
- H2O + MNXM727115 -> MNXM737637 + MNXM2543 in the cytosol_5. MNXR173393_c5, encoded by HLX47_RS09380 or HLX47_RS09230 or HLX47_RS09225.
- H2O + MNXM727104 -> MNXM112 + MNXM727115 in the cytosol_5. MNXR173397_c5, encoded by HLX47_RS09180.
- H2O + MNXM727104 -> MNXM727115 + MNXM1108175 in the cytosol_5. MNXR173398_c5, encoded by HLX47_RS09180.
- MNXM6556 -> H2O + MNXM5961 in the cytosol_5. MNXR94882_c5, encoded by HLX47_RS00510.
- MNXM735183 -> H2O + MNXM728720 in the cytosol_5. MNXR152631_c5, encoded by HLX47_RS06300 or HLX47_RS11920.
- MNXM6557 -> H2O + MNXM5958 in the cytosol_5. MNXR94884_c5, encoded by HLX47_RS04670 or HLX47_RS06800 or HLX47_RS13670.
- MNXM725905 -> MNXM737240 in the cytosol_5. MNXR152719_c5, encoded by HLX47_RS10235.
- 5 H2O + MNXM737240 -> 6 MNXM1137670 in the cytosol_5. MNXR136140_c5, encoded by HLX47_RS01075 or HLX47_RS11475.
- MNXM737240 -> MNXM725905 in the cytosol_5. MNXR152719_c5_r, encoded by HLX47_RS01075 or HLX47_RS11475.
- MNXM3 + MNXM7960 -> MNXM40333 + MNXM6582 in the cytosol_5. MNXR136252_c5, encoded by HLX47_RS05610 or HLX47_RS13345.
- MNXM3 + MNXM7957 -> MNXM40333 + MNXM6574 in the cytosol_5. MNXR136253_c5, encoded by HLX47_RS05610 or HLX47_RS13345.
- MNXM3 + MNXM7959 -> MNXM40333 + MNXM6581 in the cytosol_5. MNXR136254_c5, encoded by HLX47_RS05610 or HLX47_RS13345.
- MNXM3 + MNXM734864 -> MNXM1 + MNXM40333 + MNXM735771 in the cytosol_5. MNXR103050_c5, encoded by HLX47_RS10785.
- MNXM3 + MNXM735688 -> MNXM1 + MNXM145 + MNXM40333 in the cytosol_5. MNXR146239_c5, encoded by HLX47_RS04615.
- H2O + MNXM3307 -> MNXM729302 + MNXM2141 in the cytosol_5. MNXR176523_c5, encoded by HLX47_RS08335.
- MNXM738283 -> H2O + cpd90019 in the cytosol_5. rxn90109_c5, no gene assigned.
- MNXM730301 -> MNXM728662 + MNXM734590 in the cytosol_12. MNXR151401_c12_r, encoded by HLV32_RS05060.
- MNXM729383 + MNXM727871 -> 2 MNXM490899 + MNXM1108062 in the cytosol_12. MNXR191861_c12, encoded by HLV32_RS09580.
- MNXM1108369 -> MNXM1104370 in the cytosol_12. MNXR151394_c12, encoded by HLV32_RS08350.
- MNXM1104370 -> MNXM1108369 in the cytosol_12. MNXR151394_c12_r, no gene assigned.
- MNXM733623 -> MNXM731755 in the cytosol_12. MNXR146305_c12, encoded by HLV32_RS06770.
- MNXM731755 -> MNXM733623 in the cytosol_12. MNXR146305_c12_r, encoded by HLV32_RS11025.
- MNXM731755 -> MNXM5074 in the cytosol_12. MNXR116248_c12_r, no gene assigned.
- MNXM5074 -> MNXM731755 in the cytosol_12. MNXR116248_c12, encoded by HLV32_RS00110 and (HLV32_RS00095 or HLV32_RS01005 or HLV32_RS11150).
- MNXM731755 -> MNXM3536 in the cytosol_12. MNXR173299_c12_r, no gene assigned.
- MNXM3536 -> MNXM731755 in the cytosol_12. MNXR173299_c12, encoded by HLV32_RS02650.
- MNXM1105949 -> MNXM1105950 in the cytosol_12. MNXR147943_c12, encoded by HLV32_RS10445.
- MNXM1105950 -> MNXM1105949 in the cytosol_12. MNXR147943_c12_r, encoded by HLV32_RS06770.
- MNXM733628 -> MNXM10656 in the cytosol_12. MNXR108091_c12, encoded by HLV32_RS06740.
- MNXM10656 -> MNXM733628 in the cytosol_12. MNXR108091_c12_r, encoded by HLV32_RS06770.
- MNXM726805 -> MNXM727276 + MNXM552 in the cytosol_12. MNXR145795_c12, encoded by HLV32_RS08065.
- MNXM10122 -> H2O + MNXM12665 in the cytosol_12. MNXR108733_c12, encoded by HLV32_RS06770.
- H2O + MNXM12665 -> MNXM10122 in the cytosol_12. MNXR108733_c12_r, encoded by HLV32_RS06770.
- 3 H2O + MNXM397 -> 2 MNXM1 + 3 MNXM9 + MNXM730301 in the cytosol_12. MNXR151843_c12, encoded by HLV32_RS01170.
- MNXM728726 -> H2O + MNXM728706 in the cytosol_12. MNXR152635_c12, encoded by HLV32_RS07390 or HLV32_RS09855.
- H2O + MNXM728706 -> MNXM738489 in the cytosol_12. MNXR152633_c12_r, encoded by HLV32_RS02200.
- MNXM738489 -> H2O + MNXM728706 in the cytosol_12. MNXR152633_c12, encoded by HLV32_RS01280.
- MNXM728731 -> H2O + MNXM733433 in the cytosol_12. MNXR152619_c12, encoded by HLV32_RS01460 or HLV32_RS07220 or HLV32_RS08260 or HLV32_RS10745.
- H2O + MNXM733433 -> MNXM728731 in the cytosol_12. MNXR152619_c12_r, encoded by HLV32_RS07090.
- MNXM725897 -> H2O + MNXM728591 in the cytosol_12. MNXR152642_c12, encoded by HLV32_RS01960 or HLV32_RS05320 or HLV32_RS07220 or HLV32_RS07905 or HLV32_RS08260 or HLV32_RS11505.
- MNXM733791 -> MNXM737375 in the cytosol_12. MNXR107716_c12, encoded by HLV32_RS01960 or HLV32_RS05320 or HLV32_RS10385 or HLV32_RS11505.
- MNXM737375 -> MNXM733791 in the cytosol_12. MNXR107716_c12_r, encoded by HLV32_RS08065.
- H2O + MNXM736940 -> MNXM727746 in the cytosol_12. MNXR148024_c12, encoded by HLV32_RS04460.
- MNXM727746 -> H2O + MNXM736940 in the cytosol_12. MNXR148024_c12_r, encoded by HLV32_RS00960 and HLV32_RS00955.
- H2O + MNXM727115 -> MNXM1105934 + MNXM737637 in the cytosol_12. MNXR148823_c12, encoded by HLV32_RS08590.
- H2O + MNXM727104 -> MNXM727115 + MNXM162496 in the cytosol_12. MNXR135345_c12, encoded by HLV32_RS08590.
- MNXM727115 + MNXM162496 -> H2O + MNXM727104 in the cytosol_12. MNXR135345_c12_r, encoded by HLV32_RS02995.
- H2O + MNXM727104 -> MNXM1108176 + MNXM727115 in the cytosol_12. MNXR148855_c12, encoded by HLV32_RS11080.
- H2O + MNXM727115 -> MNXM737637 + MNXM2543 in the cytosol_12. MNXR173393_c12, encoded by HLV32_RS02715.
- H2O + MNXM727104 -> MNXM112 + MNXM727115 in the cytosol_12. MNXR173397_c12, encoded by HLV32_RS01200.
- H2O + MNXM727104 -> MNXM727115 + MNXM1108175 in the cytosol_12. MNXR173398_c12, encoded by HLV32_RS10985.
- MNXM725905 -> MNXM737240 in the cytosol_12. MNXR152719_c12, no gene assigned.
- 5 H2O + MNXM737240 -> 6 MNXM1137670 in the cytosol_12. MNXR136140_c12, encoded by HLV32_RS01280.
- MNXM737240 -> MNXM725905 in the cytosol_12. MNXR152719_c12_r, encoded by HLV32_RS05930 or HLV32_RS05895.
- MNXM729033 -> MNXM9776 in the cytosol_12. MNXR136437_c12, encoded by HLV32_RS10585.
- MNXM9776 -> MNXM729033 in the cytosol_12. MNXR136437_c12_r, encoded by HLV32_RS02945.
- MNXM3 + MNXM734864 -> MNXM1 + MNXM40333 + MNXM735771 in the cytosol_12. MNXR103050_c12, encoded by HLV32_RS07250 or HLV32_RS07310.
- MNXM3 + MNXM736158 -> MNXM40333 + MNXM1101891 in the cytosol_12. MNXR148380_c12, encoded by HLV32_RS05445.
- MNXM738283 -> H2O + cpd90019 in the cytosol_12. rxn90109_c12, no gene assigned.
- MNXM726805 -> MNXM727276 + MNXM552 in the cytosol_13. MNXR145795_c13_r, encoded by HLV40_RS01180.
- MNXM732166 + MNXM733031 -> MNXM1 + MNXM1104823 + MNXM732761 in the cytosol_13. MNXR145901_c13_r, encoded by HLV40_RS02865.
- H2O + 4 MNXM554 -> MNXM547 + 4 MNXM729302 in the cytosol_13. MNXR100658_c13, encoded by HLV40_RS02010.
- H2O + MNXM741595 -> MNXM1 + MNXM490899 + MNXM39 in the cytosol_13. MNXR104357_c13, encoded by HLV40_RS08445.
- MNXM734 -> H2O + MNXM732866 in the cytosol_13. MNXR97358_c13, encoded by HLV40_RS07625.
- H2O + MNXM216 -> MNXM729302 + MNXM274 in the cytosol_13. MNXR101977_c13, encoded by HLV40_RS02050.
- MNXM1104890 -> MNXM1092 in the cytosol_13. MNXR188960_c13, encoded by HLV40_RS09440.
- MNXM1092 -> MNXM1104890 in the cytosol_13. MNXR188960_c13_r, encoded by HLV40_RS05425.
- MNXM1108369 -> MNXM1104370 in the cytosol_13. MNXR151394_c13, encoded by HLV40_RS04630.
- MNXM1104370 -> MNXM1108369 in the cytosol_13. MNXR151394_c13_r, encoded by HLV40_RS03525.
- MNXM601 + MNXM736788 -> MNXM736874 + MNXM765 in the cytosol_13. MNXR146198_c13, encoded by HLV40_RS11530 or HLV40_RS12555.
- H2O + MNXM1737 -> MNXM1 + MNXM732477 in the cytosol_13. MNXR147657_c13, encoded by HLV40_RS08370 or HLV40_RS10790 or HLV40_RS10795 or HLV40_RS13985.
- MNXM732477 -> H2O + MNXM727325 in the cytosol_13. MNXR147661_c13, no gene assigned.
- MNXM736064 -> MNXM2813 in the cytosol_13. MNXR108081_c13, encoded by HLV40_RS01195.
- MNXM2813 -> MNXM736064 in the cytosol_13. MNXR108081_c13_r, encoded by HLV40_RS01225.
- MNXM733628 -> MNXM10656 in the cytosol_13. MNXR108091_c13, encoded by HLV40_RS05740 or HLV40_RS13170.
- MNXM10656 -> MNXM733628 in the cytosol_13. MNXR108091_c13_r, no gene assigned.
- MNXM730301 -> MNXM734590 + MNXM728662 in the cytosol_13. MNXR151401_c13, no gene assigned.
- MNXM1107724 -> H2O + MNXM727487 in the cytosol_13. MNXR148444_c13, encoded by HLV40_RS01860.
- H2O + MNXM727487 -> MNXM1107724 in the cytosol_13. MNXR148444_c13_r, encoded by HLV40_RS02005.
- H2O + MNXM728134 -> 2 MNXM1 + MNXM11 + MNXM729422 in the cytosol_13. MNXR146121_c13, encoded by HLV40_RS01180.
- MNXM10122 -> H2O + MNXM12665 in the cytosol_13. MNXR108733_c13, encoded by HLV40_RS12110.
- H2O + MNXM12665 -> MNXM10122 in the cytosol_13. MNXR108733_c13_r, no gene assigned.
- MNXM31340 -> H2O + MNXM730235 in the cytosol_13. MNXR104802_c13, encoded by HLV40_RS13125 or HLV40_RS14525.
- H2O + MNXM730235 -> MNXM31340 in the cytosol_13. MNXR104802_c13_r, encoded by HLV40_RS13125 or HLV40_RS14525.
- MNXM1106027 -> MNXM1104257 in the cytosol_13. MNXR189175_c13, encoded by HLV40_RS15050.
- MNXM1104257 -> MNXM1106027 in the cytosol_13. MNXR189175_c13_r, encoded by HLV40_RS00235 or HLV40_RS03530 or HLV40_RS04580 or HLV40_RS05375 or HLV40_RS09930 or HLV40_RS10285 or HLV40_RS11035 or HLV40_RS11535 or HLV40_RS12360 or HLV40_RS14380.
- MNXM1107694 -> H2O + MNXM854 in the cytosol_13. MNXR153725_c13, encoded by HLV40_RS11625.
- H2O + MNXM735438 + MNXM3668 -> MNXM732620 + MNXM69 + MNXM924 in the cytosol_13. MNXR109896_c13, encoded by HLV40_RS01860.
- H2O + MNXM1103843 -> MNXM1104611 in the cytosol_13. MNXR190748_c13, encoded by HLV40_RS04430 or HLV40_RS04550.
- MNXM1104611 -> H2O + MNXM1103843 in the cytosol_13. MNXR190748_c13_r, no gene assigned.
- MNXM1104611 -> H2O + MNXM1103918 in the cytosol_13. MNXR188888_c13_r, encoded by HLV40_RS01860.
- H2O + MNXM1103918 -> MNXM1104611 in the cytosol_13. MNXR188888_c13, encoded by HLV40_RS04430 or HLV40_RS04550.
- 3 MNXM735438 + MNXM93023 -> MNXM1 + 2 H2O + 2 MNXM732620 + MNXM601 in the cytosol_13. MNXR134796_c13, encoded by HLV40_RS03910.
- H2O + MNXM735438 + MNXM1321 -> MNXM732620 + MNXM729302 + MNXM2752 in the cytosol_13. MNXR111049_c13, encoded by HLV40_RS05130 or HLV40_RS05145.
- MNXM728726 -> H2O + MNXM728706 in the cytosol_13. MNXR152635_c13, encoded by HLV40_RS03290 or HLV40_RS03995 or HLV40_RS09940 or HLV40_RS09825 or HLV40_RS10090 or HLV40_RS11840 or HLV40_RS16605.
- H2O + MNXM728706 -> MNXM738489 in the cytosol_13. MNXR152633_c13_r, encoded by HLV40_RS02065 or HLV40_RS02505 or HLV40_RS03140 or HLV40_RS08195 or HLV40_RS15560.
- MNXM738489 -> H2O + MNXM728706 in the cytosol_13. MNXR152633_c13, encoded by HLV40_RS02505 or HLV40_RS03220 or HLV40_RS06290 or HLV40_RS11590 or HLV40_RS12210.
- MNXM733050 -> H2O + MNXM728716 in the cytosol_13. MNXR152638_c13, encoded by HLV40_RS03290 or HLV40_RS03995 or HLV40_RS09940 or HLV40_RS09825 or HLV40_RS10090 or HLV40_RS11840 or HLV40_RS16605.
- H2O + MNXM728716 -> MNXM733050 in the cytosol_13. MNXR152638_c13_r, encoded by HLV40_RS15865.
- MNXM733097 -> H2O + MNXM728711 in the cytosol_13. MNXR152628_c13, encoded by HLV40_RS03290 or HLV40_RS03995 or HLV40_RS09940 or HLV40_RS09825 or HLV40_RS10090 or HLV40_RS11840 or HLV40_RS16605.
- H2O + MNXM728711 -> MNXM733097 in the cytosol_13. MNXR152628_c13_r, encoded by HLV40_RS08885 or HLV40_RS11590 or HLV40_RS15775.
- MNXM733097 -> H2O + MNXM8061 in the cytosol_13. MNXR135327_c13, encoded by HLV40_RS12310.
- H2O + MNXM8061 -> MNXM733097 in the cytosol_13. MNXR135327_c13_r, encoded by HLV40_RS00345 or HLV40_RS08500 or HLV40_RS15610.
- MNXM728731 -> H2O + MNXM733433 in the cytosol_13. MNXR152619_c13, encoded by HLV40_RS03290 or HLV40_RS03995 or HLV40_RS09940 or HLV40_RS09825 or HLV40_RS10090 or HLV40_RS11840 or HLV40_RS16605.
- H2O + MNXM733433 -> MNXM728731 in the cytosol_13. MNXR152619_c13_r, encoded by HLV40_RS11550 or HLV40_RS11630.
- MNXM725897 -> H2O + MNXM728591 in the cytosol_13. MNXR152642_c13, encoded by HLV40_RS03290 or HLV40_RS03995 or HLV40_RS09940 or HLV40_RS09825 or HLV40_RS10090 or HLV40_RS11840 or HLV40_RS16605.
- MNXM728567 -> H2O + MNXM728724 in the cytosol_13. MNXR152626_c13, encoded by HLV40_RS03290 or HLV40_RS03995 or HLV40_RS09940 or HLV40_RS09825 or HLV40_RS10090 or HLV40_RS11840 or HLV40_RS16605.
- H2O + MNXM728724 -> MNXM728567 in the cytosol_13. MNXR152626_c13_r, encoded by HLV40_RS03390.
- MNXM735438 + MNXM732791 -> MNXM732620 + MNXM730326 in the cytosol_13. MNXR147254_c13, encoded by HLV40_RS02700 or HLV40_RS02145.
- MNXM737380 -> MNXM731943 in the cytosol_13. MNXR147740_c13, encoded by HLV40_RS15785.
- MNXM731943 -> MNXM737380 in the cytosol_13. MNXR147740_c13_r, no gene assigned.
- MNXM13765 -> MNXM31570 in the cytosol_13. MNXR135350_c13, encoded by HLV40_RS16935.
- MNXM31570 -> MNXM13765 in the cytosol_13. MNXR135350_c13_r, encoded by HLV40_RS15605.
- MNXM93813 + MNXM738571 -> MNXM732994 + MNXM62358 in the cytosol_13. MNXR149196_c13, encoded by HLV40_RS03740.
- MNXM732994 + MNXM62358 -> MNXM93813 + MNXM738571 in the cytosol_13. MNXR149196_c13_r, encoded by HLV40_RS00345 or HLV40_RS08500 or HLV40_RS15610.
- H2O + MNXM735438 + MNXM1106901 -> MNXM732620 + MNXM7996 in the cytosol_13. MNXR111525_c13, encoded by HLV40_RS15605.
- H2O + MNXM735438 + MNXM758 -> MNXM732620 + MNXM6031 in the cytosol_13. MNXR111560_c13, encoded by HLV40_RS09895.
- H2O + MNXM735438 + MNXM905 -> MNXM732620 + MNXM1103800 in the cytosol_13. MNXR111561_c13, encoded by HLV40_RS09895.
- H2O + MNXM735438 + MNXM628 -> MNXM732620 + MNXM8212 in the cytosol_13. MNXR111562_c13, encoded by HLV40_RS12835.
- MNXM6556 -> H2O + MNXM5961 in the cytosol_13. MNXR94882_c13, encoded by HLV40_RS03995 or HLV40_RS09940 or HLV40_RS10090 or HLV40_RS11840 or HLV40_RS16605.
- MNXM735183 -> H2O + MNXM728720 in the cytosol_13. MNXR152631_c13, encoded by HLV40_RS01265.
- MNXM6557 -> H2O + MNXM5958 in the cytosol_13. MNXR94884_c13, encoded by HLV40_RS11620 and HLV40_RS11625.
- 3 MNXM735438 + MNXM3877 -> MNXM1 + 2 H2O + 2 MNXM732620 + MNXM601 in the cytosol_13. MNXR111016_c13, encoded by HLV40_RS03525 or HLV40_RS14390.
- H2O + MNXM735438 + MNXM7300 -> MNXM732620 + MNXM729302 + MNXM3565 in the cytosol_13. MNXR97217_c13, encoded by HLV40_RS09570.
- 4 MNXM735438 + 2 MNXM734792 -> 2 MNXM1 + 2 MNXM732620 + 2 MNXM1107908 + MNXM7176 in the cytosol_13. MNXR191237_c13, encoded by HLV40_RS04185 or HLV40_RS12210.
- H2O + MNXM735438 + MNXM146538 -> MNXM732620 + MNXM3565 + MNXM796 in the cytosol_13. MNXR111897_c13, encoded by HLV40_RS12110.
- H2O + MNXM735438 + MNXM5122 -> MNXM732620 + MNXM255 + MNXM3565 in the cytosol_13. MNXR111898_c13, encoded by HLV40_RS09580.
- MNXM11919 -> MNXM101100 in the cytosol_13. MNXR137709_c13, encoded by (HLV40_RS05765 or HLV40_RS13700) and HLV40_RS11210.
- MNXM101100 -> MNXM11919 in the cytosol_13. MNXR137709_c13_r, encoded by HLV40_RS15050.
- MNXM901 -> MNXM1238 in the cytosol_13. MNXR105224_c13, encoded by HLV40_RS02700 or HLV40_RS02145.
- MNXM1238 -> MNXM901 in the cytosol_13. MNXR105224_c13_r, no gene assigned.
- MNXM83070 -> MNXM145745 in the cytosol_13. MNXR114081_c13, no gene assigned.
- MNXM145745 -> MNXM83070 in the cytosol_13. MNXR114081_c13_r, no gene assigned.
- MNXM733031 + MNXM732166 -> MNXM1 + MNXM1104823 + MNXM732761 in the cytosol_1. MNXR145901_c1_r, encoded by HLX43_00670.
- H2O + 4 MNXM554 -> 4 MNXM729302 + MNXM547 in the cytosol_1. MNXR100658_c1, encoded by HLX43_10255 or HLX43_14290.
- MNXM1108369 -> MNXM1104370 in the cytosol_1. MNXR151394_c1, encoded by HLX43_01600.
- MNXM1104370 -> MNXM1108369 in the cytosol_1. MNXR151394_c1_r, encoded by HLX43_13530.
- MNXM461 -> MNXM735686 in the cytosol_1. MNXR147408_c1, encoded by HLX43_03105.
- MNXM735686 -> MNXM461 in the cytosol_1. MNXR147408_c1_r, encoded by HLX43_11370.
- MNXM735686 -> MNXM730690 in the cytosol_1. MNXR173238_c1_r, encoded by HLX43_04775 and (HLX43_06750 or HLX43_13235) and HLX43_06755.
- MNXM730690 -> MNXM735686 in the cytosol_1. MNXR173238_c1, encoded by HLX43_04915.
- MNXM735686 -> MNXM735718 in the cytosol_1. MNXR173239_c1_r, encoded by HLX43_00620 or HLX43_04845 or HLX43_04850.
- MNXM735718 -> MNXM735686 in the cytosol_1. MNXR173239_c1, encoded by HLX43_04915.
- MNXM1105857 -> MNXM1106057 in the cytosol_1. MNXR145703_c1, encoded by HLX43_11855.
- MNXM1106057 -> MNXM1105857 in the cytosol_1. MNXR145703_c1_r, encoded by HLX43_10375 or HLX43_11855.
- MNXM1106181 -> MNXM728348 in the cytosol_1. MNXR145149_c1, encoded by HLX43_14095.
- MNXM728348 -> MNXM1106181 in the cytosol_1. MNXR145149_c1_r, encoded by HLX43_11855.
- MNXM733623 -> MNXM731755 in the cytosol_1. MNXR146305_c1, encoded by HLX43_04915.
- MNXM731755 -> MNXM733623 in the cytosol_1. MNXR146305_c1_r, encoded by HLX43_05965.
- MNXM731755 -> MNXM5074 in the cytosol_1. MNXR116248_c1_r, encoded by HLX43_13270.
- MNXM5074 -> MNXM731755 in the cytosol_1. MNXR116248_c1, encoded by HLX43_12845.
- MNXM731755 -> MNXM3536 in the cytosol_1. MNXR173299_c1_r, encoded by HLX43_13270.
- MNXM3536 -> MNXM731755 in the cytosol_1. MNXR173299_c1, encoded by HLX43_00395.
- MNXM733628 -> MNXM10656 in the cytosol_1. MNXR108091_c1, encoded by HLX43_09105.
- MNXM10656 -> MNXM733628 in the cytosol_1. MNXR108091_c1_r, encoded by HLX43_02740 or HLX43_07670 or HLX43_11280.
- H2O + MNXM4223 -> MNXM2137 in the cytosol_1. MNXR108178_c1, encoded by HLX43_04915 or HLX43_04920.
- MNXM2137 -> H2O + MNXM4223 in the cytosol_1. MNXR108178_c1_r, encoded by HLX43_00435 or HLX43_00890 or HLX43_03495 or HLX43_06905 or HLX43_07320.
- MNXM726805 -> MNXM727276 + MNXM552 in the cytosol_1. MNXR145795_c1, encoded by HLX43_01895.
- MNXM552 + MNXM726465 -> MNXM11 + MNXM13 + MNXM8527 in the cytosol_1. MNXR137493_c1, encoded by HLX43_00555 or HLX43_00650 or HLX43_01155 or HLX43_02785 or HLX43_03400 or HLX43_05480 or HLX43_06975 or HLX43_07230 or HLX43_08175 or HLX43_09065 or HLX43_10320.
- MNXM10122 -> H2O + MNXM12665 in the cytosol_1. MNXR108733_c1, encoded by HLX43_04205.
- H2O + MNXM12665 -> MNXM10122 in the cytosol_1. MNXR108733_c1_r, encoded by HLX43_04330 or HLX43_09615.
- MNXM729034 -> MNXM1709 in the cytosol_1. MNXR148698_c1, encoded by HLX43_13045.
- MNXM1709 -> MNXM729034 in the cytosol_1. MNXR148698_c1_r, encoded by HLX43_04230.
- MNXM31340 -> H2O + MNXM730235 in the cytosol_1. MNXR104802_c1, encoded by HLX43_02310 or HLX43_02315.
- H2O + MNXM730235 -> MNXM31340 in the cytosol_1. MNXR104802_c1_r, encoded by HLX43_00620 or HLX43_04845 or HLX43_04850 or HLX43_09735.
- H2O + MNXM1103843 -> MNXM1104611 in the cytosol_1. MNXR190748_c1, encoded by HLX43_12155.
- MNXM1104611 -> H2O + MNXM1103843 in the cytosol_1. MNXR190748_c1_r, encoded by HLX43_04230.
- MNXM1104611 -> H2O + MNXM1103918 in the cytosol_1. MNXR188888_c1_r, encoded by HLX43_13270.